Vitamin B12 metabolism in Anaerotruncus sp G3 2012
Subsystem of AGORA2 Anaerotruncus sp G3 2012, a genome-scale metabolic model of Anaerotruncus sp G3 2012, version 2.01. It holds 25 reactions and 14 genes.

1. Cobinamide adenyltransferase (CBIAT), EC 2.5.1.17
   ATP + Cobinamide + H+ <-> Adenosyl cobinamide + triphosphate(5-)  (cytosol)
   Genes: C814_RS10500
   MetaNetX MNXR81868

2. Adenosyl cobinamide kinase (ADOCBIK), EC 2.7.1.156
   Adenosyl cobinamide + ATP -> Adenosyl cobinamide phosphate + ADP + H+  (cytosol)
   Genes: C814_RS10470
   MetaNetX MNXR81559

3. Adenosyl cobinamide phosphate guanyltransferase (ACBIPGT), EC 2.7.1.156
   Adenosyl cobinamide phosphate + GTP + H+ -> Adenosine-GDP-cobinamide + Diphosphate  (cytosol)
   Genes: C814_RS10470
   MetaNetX MNXR356

4. Adenosylcobalamin 5-phosphate synthase (ADOCBLS), EC 3.1.3.73
   Adenosine-GDP-cobinamide + N1-(alpha-D-ribosyl)-5,6-dimethylbenzimidazole -> Adenosylcobalamin + GMP + H+  (cytosol)
   Genes: C814_RS10475
   MetaNetX MNXR81563

5. Adenosyl cobinamide kinase (GTP) (ADOCBIK2), EC 2.7.1.156
   Adenosyl cobinamide + GTP -> Adenosyl cobinamide phosphate + GDP + H+  (cytosol)
   Genes: C814_RS10470
   MetaNetX MNXR85460

6. NADH cobIIalamin oxidoreductase (CBL2D), EC 1.16.1.4
   2 Cob(I)alamin + H+ + NAD+ <-> 2 Cob(II)alamin + NADH  (cytosol)
   Genes: C814_RS15360
   MetaNetX MNXR84736

7. precorrin-8X methylmutase (CPC8MM), EC 5.4.1.2
   cobalt-precorrin 8 <-> Cobyrinate  (cytosol)
   Genes: C814_RS10505
   MetaNetX MNXR82041

8. Oxygen Independent coproporphyrinogen-III oxidase (CPPPGO2), EC 1.3.99.22
   2 S-Adenosyl-L-methionine + Coproporphyrinogen III -> 2 CO2 + 2 5-Deoxyadenosine + 2 L-methionine + Protoporphyrinogen IX  (cytosol)
   MetaNetX MNXR1273

9. cob(I)yrinic acid a,c-diamide adenosyltransferase (CYRDAAT), EC 2.5.1.17
   ATP + Cob(I)yrinate a,c diamide + H+ -> Adenosyl cobyrinate diamide + triphosphate(5-)  (cytosol)
   Genes: C814_RS10500
   MetaNetX MNXR82082

10. adenosylcobyric acid synthase (glutamine-hydrolysing) (ADCYRS), EC 6.3.5.10
   Adenosyl cobyrinate diamide + 4 ATP + 4 L-glutamine + 4 H2O -> adenosyl-cobyric acid + 4 ADP + 4 L-glutamate + 4 H+ + 4 phosphate  (cytosol)
   Genes: C814_RS10495
   MetaNetX MNXR81554

11. adenosylcobinamide-phosphate synthase (ADCPS1), EC 6.3.1.10
   adenosyl-cobyric acid + 1-Aminopropan-2-ol + ATP -> Adenosyl cobinamide + ADP + H+ + phosphate  (cytosol)
   Genes: C814_RS10485
   MetaNetX MNXR81553

12. adenosylcobinamide-phosphate synthase (ADCPS2), EC 6.3.1.10
   adenosyl-cobyric acid + D-1-Aminopropan-2-ol O-phosphate + ATP -> Adenosyl cobinamide phosphate + ADP + H+ + phosphate  (cytosol)
   Genes: C814_RS10485
   MetaNetX MNXR469

13. precorrin-3B C17-methyltransferase (PC17M), EC 2.1.1.131
   S-Adenosyl-L-methionine + Precorrin 3B -> S-Adenosyl-L-homocysteine + 3 H+ + Precorrin 4  (cytosol)
   Genes: C814_RS10445
   MetaNetX MNXR4114

14. S adenosyl L methionine precorrin 1 C methyltransferase (P1CM)
   S-Adenosyl-L-methionine + Precorrin 1 <-> S-Adenosyl-L-homocysteine + dihydrosirohydrochlorin  (cytosol)
   Genes: C814_RS18970
   MetaNetX MNXR6043

15. S adenosyl L methionine uroporphyrinogen III C methyltransferase (UPP3MT3)
   S-Adenosyl-L-methionine + Uroporphyrinogen III <-> S-Adenosyl-L-homocysteine + H+ + Precorrin 1  (cytosol)
   Genes: C814_RS18970
   MetaNetX MNXR5475

16. precorrin-2 C20-methyltransferase (PC20M), EC 2.1.1.130
   S-Adenosyl-L-methionine + dihydrosirohydrochlorin -> S-Adenosyl-L-homocysteine + H+ + Precorrin 3 A  (cytosol)
   Genes: C814_RS10430
   MetaNetX MNXR4115

17. precorrin-4 C11-methyltransferase (PC11M), EC 2.1.1.133
   S-Adenosyl-L-methionine + Precorrin 4 -> S-Adenosyl-L-homocysteine + H+ + Precorrin 5  (cytosol)
   Genes: C814_RS10435
   MetaNetX MNXR4113

18. precorrin-8X methylmutase (PC8XM), EC 5.4.1.2
   H+ + Precorrin 8 -> Hydrogenobyrinate  (cytosol)
   Genes: C814_RS10505
   MetaNetX MNXR83577

19. alpha-ribazole 5-phosphate phosphatase (RZ5PP), EC 3.1.3.-
   N1-(5-Phospho-alpha-D-ribosyl)-5,6-dimethylbenzimidazole + H2O -> phosphate + N1-(alpha-D-ribosyl)-5,6-dimethylbenzimidazole  (cytosol)
   Genes: C814_RS10480
   MetaNetX MNXR4671

20. sirohydrochlorin cobaltochelatase, irreversible (SHCHCC2), EC 4.99.1.3
   Co2+ + sirohydrochlorin -> cobalt-precorrin 2 + H+  (cytosol)
   Genes: C814_RS17380
   MetaNetX MNXR85382

21. precorrin-2 C20-methyltransferase (CPC2MT), EC 2.1.1.130
   S-Adenosyl-L-methionine + cobalt-precorrin 2 -> S-Adenosyl-L-homocysteine + cobalt-precorrin 3 + H+  (cytosol)
   Genes: C814_RS10430
   MetaNetX MNXR82029

22. precorrin-3B C17-methyltransferase (CPC3MT), EC 2.1.1.131
   S-Adenosyl-L-methionine + cobalt-precorrin 3 -> S-Adenosyl-L-homocysteine + cobalt-precorrin 4  (cytosol)
   Genes: C814_RS10445
   MetaNetX MNXR68567

23. precorrin-4 C11-methyltransferase (CPC4MT), EC 2.1.1.133
   S-Adenosyl-L-methionine + cobalt-precorrin 4 -> S-Adenosyl-L-homocysteine + cobalt-precorrin 5 + H+  (cytosol)
   Genes: C814_RS10435
   MetaNetX MNXR68568

24. sirohydrochlorin ferrochelatase (SHCHF), EC 2.1.1.107, 1.3.1.76, 4.99.1.4
   Fe2+ + sirohydrochlorin -> 3 H+ + Siroheme  (cytosol)
   Genes: C814_RS17380
   MetaNetX MNXR69900

25. threonine-phosphate decarboxylase (THRPD), EC 4.1.1.81
   H+ + L-Threonine O-3-phosphate -> D-1-Aminopropan-2-ol O-phosphate + CO2  (cytosol)
   Genes: C814_RS10490
   MetaNetX MNXR5061

Genes: C814_RS10470, C814_RS10485, C814_RS10495, C814_RS10475, C814_RS10500, C814_RS15360, C814_RS10430, C814_RS10445, C814_RS10435, C814_RS10505, C814_RS18970, C814_RS10480, C814_RS17380, C814_RS10490